AGORA2 Blautia nov ERR2221265: Vitamin B6 metabolism
Organism: Blautia nov ERR2221265
7 reactions and 4 genes.

- D-Erythrose 4-phosphate + H2O + NAD+ ⇌ 4-Phospho-D-erythronate + 2 H+ + NADH in the cytosol. Erythrose 4-phosphate dehydrogenase (EC 1.2.1.72), encoded by ERR2221265.contigs.RAST.CDS.2122.
- Glyceraldehyde 3-phosphate + L-glutamine + D-ribulose 5-phosphate(2-) → L-glutamate + 3 H2O + H+ + phosphate + Pyridoxal 5-phosphate in the cytosol. Pyridoxine biosynthesis glutamine amidotransferase (EC 2.4.2.-), no gene assigned.
- L-glutamate + 2-Oxo-3-hydroxy-4-phosphobutanoate ⇌ 2-Oxoglutarate + O-Phospho-4-hydroxy-L-threonine in the cytosol. O-Phospho-4-hydroxy-L-threonine:2-oxoglutarate aminotransferase (EC 2.6.1.52), encoded by ERR2221265.contigs.RAST.CDS.2591.
- H2O + O-Phospho-4-hydroxy-L-threonine → 4-Hydroxy-L-threonine + phosphate in the cytosol. 4-Hydroxy-L-threonine synthase (EC 4.2.3.1), encoded by ERR2221265.contigs.RAST.CDS.3267.
- ATP + Pyridoxamine → ADP + H+ + Pyridoxamine 5-phosphate in the cytosol. Pyridoxamine Kinase (EC 2.7.1.35), encoded by ERR2221265.contigs.RAST.CDS.2752.
- ATP + Pyridoxal → ADP + H+ + Pyridoxal 5-phosphate in the cytosol. Pyridoxal Kinase (EC 2.7.1.35), encoded by ERR2221265.contigs.RAST.CDS.2752.
- ATP + Pyridoxine → ADP + H+ + Pyridoxine 5-phosphate in the cytosol. Pyridoxine Kinase (EC 2.7.1.35), encoded by ERR2221265.contigs.RAST.CDS.2752.

Genes: ERR2221265.contigs.RAST.CDS.3267, ERR2221265.contigs.RAST.CDS.2122, ERR2221265.contigs.RAST.CDS.2591, ERR2221265.contigs.RAST.CDS.2752